. (ModelSEED/MicrobiomeNotebooks): Pentose phosphate pathway
Organism: Segatella buccae D17
9 reactions and 7 genes.
The model file names no subsystems; reactions are grouped by the subsystem or pathway that their identifiers have in BiGG, VMH, KEGG or MetaCyc, so a group may be only a fragment of its pathway.

- ATP + D-Ribose => ADP + H+ + ribose-5-phosphate in the cytosol. ATP:D-ribose 5-phosphotransferase (EC 2.7.1.15), encoded by HGDLEC_06725.
- ATP + ribose-5-phosphate <=> AMP + H+ + PRPP in the cytosol. ATP:D-ribose-5-phosphate diphosphotransferase (EC 2.7.6.1), encoded by HGDLEC_02960.
- ATP + 2-keto-3-deoxygluconate => ADP + H+ + 2-Keto-3-deoxy-6-phosphogluconate in the cytosol. ATP:2-dehydro-3-deoxy-D-gluconate 6-phosphotransferase (EC 2.7.1.178, 2.7.1.45), encoded by HGDLEC_02420 or HGDLEC_06735.
- 2-Keto-3-deoxy-6-phosphogluconate => Pyruvate + Glyceraldehyde3-phosphate in the cytosol. 2-dehydro-3-deoxy-D-gluconate-6-phosphate D-glyceraldehyde-3-phosphate-lyase (EC 4.1.2.-, 4.1.2.14), encoded by HGDLEC_02415.
- 2-keto-3-deoxygluconate <=> Pyruvate + D-Glyceraldehyde in the cytosol. 2-dehydro-3-deoxy-D-gluconate D-glyceraldehyde-lyase (pyruvate-forming) (EC 4.1.2.-, 4.1.2.51), encoded by HGDLEC_02415.
- deoxyribose-5-phosphate <=> Acetaldehyde + Glyceraldehyde3-phosphate in the cytosol. 2-deoxy-D-ribose-5-phosphate acetaldehyde-lyase (D-glyceraldehyde-3-phosphate-forming) (EC 4.1.2.4), encoded by HGDLEC_07960.
- D-Ribulose5-phosphate <=> D-Xylulose5-phosphate in the cytosol. D-Ribulose-5-phosphate 3-epimerase (EC 5.1.3.1), encoded by HGDLEC_00215.
- ADP + H+ + deoxyribose-5-phosphate <=> ATP + Thyminose in the cytosol. Deoxyribokinase (EC 2.7.1.15), encoded by HGDLEC_06725.
- D-Ribulose5-phosphate => ribose-5-phosphate in the cytosol. D-ribose-5-phosphate aldose-ketose-isomerase (EC 5.3.1.6), no gene assigned.